Histidine metabolism in Limosilactobacillus vaginalis DSM 5837 = ATCC 49540
Subsystem of Lactobacillus vaginalis DSM 5837 = ATCC 49540 (Tjmoutinho/Lactobacillus), a genome-scale metabolic model of Limosilactobacillus vaginalis DSM 5837 = ATCC 49540. It holds 3 reactions and 3 genes.
The model file names no subsystems; reactions are grouped by the subsystem or pathway that their identifiers have in BiGG, VMH, KEGG or MetaCyc, so a group may be only a fragment of its pathway.

reaction | equation | compartment | EC | gene rule | PMID
rxn00376_c: N-Formyl-L-aspartate amidohydrolase | H2O + N-Formyl-L-aspartate <-> L-Aspartate + Formate | cytosol | 3.5.1.15, 3.5.1.8 | 1423814_._6_._peg_._1705 | -
rxn01639_c: N-Formimino-L-glutamate formiminohydrolase | L-Glutamate + Formamide -> H2O + N-Formimino-L-glutamate | cytosol | 3.5.3.8 | 1423814_._6_._peg_._619 | -
rxn01641_c: 5-Formiminotetrahydrofolate:L-glutamate N-formiminotransferase | L-Glutamate + 5-Formiminotetrahydrofolate <-> Tetrahydrofolate + N-Formimino-L-glutamate | cytosol | 2.1.2.5 | 1423814_._6_._peg_._1205 | -

Genes: 1423814_._6_._peg_._1705, 1423814_._6_._peg_._619, 1423814_._6_._peg_._1205